Alanine and Aspartate Metabolism in Escherichia coli str. K-12 substr. MG1655
Subsystem of galanaerobicNO3 (SBRG/MetPath), a genome-scale metabolic model of Escherichia coli str. K-12 substr. MG1655. It holds 9 reactions and 12 genes.

reaction | equation | compartment | EC | gene rule | PMID
ALAR: Alanine racemase | L-Alanine <=> D-Alanine | cytosol | 5.1.1.1 | dadX [b1190] or alr [b4053] | -
DAAD: D-Amino acid dehydrogenase | D-Alanine + FAD + H2O => FADH2 + Ammonium + Pyruvate | cytosol | 1.4.99.1 | dadA [b1189] | -
ALATA_L: L-alanine transaminase | 2-Oxoglutarate + L-Alanine <=> L-Glutamate + Pyruvate | cytosol | 2.6.1.2 | alaA [b2290] or alaC [b2379] | -
ASPTA: Aspartate transaminase | 2-Oxoglutarate + L-Aspartate <=> L-Glutamate + Oxaloacetate | cytosol | 2.6.1.1 | aspC [b0928] | -
ASNNpp: L-asparaginase | L-Asparagine + H2O => L-Aspartate + Ammonium | periplasm | 3.5.1.1, 3.5.1.38, 3.5.5.4 | ansB [b2957] | -
ASNN: L-asparaginase | L-Asparagine + H2O => L-Aspartate + Ammonium | cytosol | 3.5.1.1, 3.5.1.38, 3.5.5.4 | ansA [b1767] or iaaA [b0828] | -
ASNS1: Asparagine synthase (glutamine-hydrolysing) | L-Aspartate + ATP + L-Glutamine + H2O => AMP + L-Asparagine + L-Glutamate + H+ + Diphosphate | cytosol | 6.3.5.4 | asnB [b0674] | -
ASNS2: Asparagine synthetase | L-Aspartate + ATP + Ammonium => AMP + L-Asparagine + H+ + Diphosphate | cytosol | 6.3.1.1, 6.3.5.4 | asnA [b3744] | -
ASPT: L-aspartase | L-Aspartate => Fumarate + Ammonium | cytosol | 4.3.1.1 | aspA [b4139] | -